One subsystem of panmodel (Chrats-Melkonian/mi_cheese), a genome-scale metabolic model of an organism or community that the file does not name: 13 reactions and 10 genes.
The model file names no subsystems; reactions are grouped by the subsystem or pathway that their identifiers have in BiGG, VMH, KEGG or MetaCyc, so a group may be only a fragment of its pathway.

1. Diaminopimelate epimerase, EC 5.1.1.7
   LL-2,6-Diaminoheptanedioate <=> Meso-2,6-Diaminoheptanedioate  (cytosol)

2. Diaminopimelate decarboxylase, EC 4.1.1.20
   Meso-2,6-Diaminoheptanedioate + H+ => CO2 + L-Lysine  (cytosol)
   Genes: OG1075

3. Aspartate kinase, EC 2.7.2.4
   L-Aspartate + ATP C10H12N5O13P3 <=> 4-Phospho-L-aspartate + ADP C10H12N5O10P2  (cytosol)
   Genes: OG843

4. Aspartate-semialdehyde dehydrogenase, EC 1.2.1.11
   L-Aspartate 4-semialdehyde + NADP+ + Phosphate <=> 4-Phospho-L-aspartate + H+ + NADPH  (cytosol)
   Genes: OG1616

5. Homoserine dehydrogenase (NADPH), EC 1.1.1.3
   L-Homoserine + NADP+ <=> L-Aspartate 4-semialdehyde + H+ + NADPH  (cytosol)
   Genes: OG547

6. Dihydrodipicolinate synthase
   L-Aspartate 4-semialdehyde + Pyruvate => 2,3-Dihydrodipicolinate + 2 H2O + H+  (cytosol)
   Genes: OG426

7. Dihydrodipicolinate reductase (NADPH), EC 1.3.1.26
   2,3-Dihydrodipicolinate + H+ + NADPH => NADP+ + 2,3,4,5-Tetrahydrodipicolinate  (cytosol)
   Genes: OG495

8. Tetrahydrodipicolinate succinylase, EC 2.3.1.117
   H2O + Succinyl-CoA + 2,3,4,5-Tetrahydrodipicolinate => CoA + N-Succinyl-2-L-amino-6-oxoheptanedioate  (cytosol)
   Genes: OG926

9. Homoserine kinase, EC 2.7.1.39
   ATP C10H12N5O13P3 + L-Homoserine => ADP C10H12N5O10P2 + H+ + O-Phospho-L-homoserine  (cytosol)
   Genes: OG548

10. Threonine synthase, EC 4.2.3.1
   H2O + O-Phospho-L-homoserine => Phosphate + L-Threonine  (cytosol)
   Genes: OG831

11. Threonine aldolase, EC 4.1.2.48, 4.1.2.5
   L-Threonine <=> Acetaldehyde + Glycine  (cytosol)
   Genes: OG1479

12. L-2-amino-3-oxobutanoate decarboxylation (spontaneous), EC 1.1.1.381
   L-2-Amino-3-oxobutanoate + H+ => Aminoacetone + CO2  (cytosol)
   Genes: none (spontaneous)

13. L-allo-Threonine Aldolase
   L-Allo-threonine => Acetaldehyde + Glycine  (cytosol)
   Genes: OG1479

Genes: OG1616, OG843, OG1075, OG495, OG426, OG547, OG548, OG926, OG1479, OG831

Subsystem: Threonine and Lysine Metabolism